Glutathione metabolism - Halomonas sp. 1513
KEGG pathway halo00480
Organism: Halomonas sp. 1513 (Prokaryotes > Bacteria > other Gammaproteobacteria > Halomonas)
Genes are placed on KEGG's reference pathway by orthology. The organism may not use every step.
Class: Metabolism > Metabolism of other amino acids

Reactions:
- 5-Oxoproline => L-Glutamate. ATP + 5-Oxoproline + 2 H2O <=> ADP + Orthophosphate + L-Glutamate (R00251, EC 3.5.2.9). Catalysed by 5-oxoprolinase (ATP-hydrolysing) subunit A: BWR19_18315; 5-oxoprolinase (ATP-hydrolysing) subunit C: BWR19_18325.
- Glutathione => Cys-Gly + L-Glutamate. Glutathione + H2O <=> Cys-Gly + L-Glutamate (R00494, EC 3.4.19.13). Catalysed by gamma-glutamyltranspeptidase / glutathione hydrolase: BWR19_02600, BWR19_10380.
- Glutathione + L-Amino acid => (5-L-Glutamyl)-L-amino acid + Cys-Gly. Glutathione + L-Amino acid <=> Cys-Gly + (5-L-Glutamyl)-L-amino acid (R01262, EC 2.3.2.2). Catalysed by gamma-glutamyltranspeptidase / glutathione hydrolase: BWR19_02600, BWR19_10380.
- R-S-Glutathione => R-S-Cysteinylglycine + L-Glutamate. R-S-Glutathione + H2O <=> R-S-Cysteinylglycine + L-Glutamate (R03916, EC 2.3.2.2). Catalysed by gamma-glutamyltranspeptidase / glutathione hydrolase: BWR19_02600, BWR19_10380.
- Glutathione <=> Cys-Gly + 5-Oxoproline (R11861, EC 4.3.2.7). Catalysed by glutathione-specific gamma-glutamylcyclotransferase: BWR19_14895.

Modules complete in this genome:
- Glutathione biosynthesis, glutamate => glutathione (M00118)
